Bacillota_E_sp_3 (MetabioinfomicsLab/Sanguineti_2025_code): seed.pwy354
Organism: an organism or community that the file does not name
3 reactions and 1 gene.

- H2O + H+ + Cytosine -> NH3 + Uracil in the cytosol. Cytosine aminohydrolase (EC 3.5.4.1), encoded by mca_mca_bin_173119_contig_155851_9_1271. KEGG R00974; MetaNetX MNXR96927.
- H2O + H+ + 5-Methylcytosine -> NH3 + Thymine in the cytosol. 5-Methylcytosine aminohydrolase (EC 3.5.4.1), encoded by mca_mca_bin_173119_contig_155851_9_1271. KEGG R01411; MetaNetX MNXR101425.
- H2O + H+ + Creatinine -> NH3 + N-Methylhydantoin in the cytosol. Creatinine iminohydrolase (EC 3.5.4.1), encoded by mca_mca_bin_173119_contig_155851_9_1271. KEGG R02922; MetaNetX MNXR107828.